One subsystem of gel_reference_model (margu2/iGEL604-GEM), a genome-scale metabolic model of an organism or community that the file does not name: 7 reactions and 6 genes.

1. ATP:pyridoxal 5'-phosphotransferase, EC 2.7.1.35
   ATP + Pyridoxal -> ADP + Pyridoxal phosphate  (system)
   Genes: IB49_09805
   Note: Included by getKEGGModelForOrganism (without HMMs)

2. ATP:pyridoxine 5'-phosphotransferase, EC 2.7.1.35
   ATP + Pyridoxine <-> ADP + Pyridoxine phosphate  (system)
   Genes: IB49_09805
   Note: Included by getKEGGModelForOrganism (without HMMs)

3. ATP:pyridoxal 5'-phosphotransferase, EC 2.7.1.35
   ATP + Pyridoxamine <-> ADP + Pyridoxamine phosphate  (system)
   Genes: IB49_09805
   Note: Included by getKEGGModelForOrganism (without HMMs)

4. O-Phospho-4-hydroxy-L-threonine:2-oxoglutarate aminotransferase, EC 2.6.1.52
   2-Oxoglutarate + O-Phospho-4-hydroxy-L-threonine <-> L-Glutamate + 2-Oxo-3-hydroxy-4-phosphobutanoate  (system)
   Genes: IB49_13520
   Note: Included by getKEGGModelForOrganism (without HMMs)

5. O-Phospho-4-hydroxy-L-threonine phospho-lyase (adding water), EC 4.2.3.1
   H2O + O-Phospho-4-hydroxy-L-threonine -> Orthophosphate + 4-Hydroxy-L-threonine  (system)
   Genes: IB49_00840 or IB49_06915
   Note: Included by getKEGGModelForOrganism (without HMMs)

6. D-ribulose 5-phosphate,D-glyceraldehyde 3-phosphate pyridoxal 5'-phosphate-lyase, EC 4.3.3.6
   L-Glutamine + D-Glyceraldehyde 3-phosphate + D-Ribulose 5-phosphate -> 3 H2O + Orthophosphate + Pyridoxal phosphate + L-Glutamate  (system)
   Genes: IB49_10225 or IB49_10230
   Note: Included by getKEGGModelForOrganism (without HMMs)

7. rxn05116, EC 1.1.1.262
   2-Amino-3-oxo-4-phosphonooxybutyrate <-> CO2 + 3-Amino-2-oxopropyl phosphate  (system)
   Note: Included by getKEGGModelForOrganism (without HMMs). Spontaneous reaction

Genes: IB49_09805, IB49_13520, IB49_00840, IB49_06915, IB49_10225, IB49_10230

Subsystem: Vitamin B6 metabolism